Tyrosine, Tryptophan, and Phenylalanine Metabolism in Lactobacillus paracasei ATCC 334
Subsystem of EMBL GEMs Lactobacillus paracasei ATCC 334, a genome-scale metabolic model of Lactobacillus paracasei ATCC 334. It holds 18 reactions and 11 genes.
The model file names no subsystems; reactions are grouped by the subsystem or pathway that their identifiers have in BiGG, VMH, KEGG or MetaCyc, so a group may be only a fragment of its pathway.

1. Anthranilate synthase (ANS), EC 4.1.3.27
   Chorismate + L-Glutamine -> Anthranilate + L-Glutamate + H+ + Pyruvate  (cytosol)
   Genes: YP_805735.1

2. Anthranilate phosphoribosyltransferase (ANPRT), EC 2.4.2.18
   Anthranilate + 5-Phospho-alpha-D-ribose 1-diphosphate -> Diphosphate + N-(5-Phospho-D-ribosyl)anthranilate  (cytosol)
   Genes: YP_805384.1

3. Phosphoribosylanthranilate isomerase (irreversible) (PRAIi), EC 5.3.1.24
   N-(5-Phospho-D-ribosyl)anthranilate -> 1-(2-Carboxyphenylamino)-1-deoxy-D-ribulose 5-phosphate  (cytosol)
   Genes: YP_805382.1

4. Indole-3-glycerol-phosphate synthase (IGPS), EC 4.1.1.48
   1-(2-Carboxyphenylamino)-1-deoxy-D-ribulose 5-phosphate + H+ -> C'-(3-Indolyl)-glycerol 3-phosphate + CO2 + H2O  (cytosol)
   Genes: YP_805383.1

5. Tryptophan synthase (indoleglycerol phosphate) (TRPS1), EC 4.2.1.20
   C'-(3-Indolyl)-glycerol 3-phosphate + L-Serine -> Glyceraldehyde 3-phosphate + H2O + L-Tryptophan  (cytosol)
   Genes: YP_805380.1 and YP_805381.1

6. Tryptophan synthase (indoleglycerol phosphate) (TRPS3), EC 4.2.1.20
   C'-(3-Indolyl)-glycerol 3-phosphate -> Glyceraldehyde 3-phosphate + Indole  (cytosol)
   Genes: YP_805380.1

7. Tryptophan synthase (indole) (TRPS2), EC 4.2.1.20
   Indole + L-Serine -> H2O + L-Tryptophan  (cytosol)
   Genes: YP_805381.1

8. Phenylalanine transaminase (PHETA1), EC 2.6.1.9
   2-Oxoglutarate + L-Phenylalanine <-> L-Glutamate + Phenylpyruvate  (cytosol)
   Genes: YP_806646.1 or YP_807809.1

9. Tyrosine transaminase (TYRTA), EC 2.6.1.1, 2.6.1.5, 2.6.1.57
   2-Oxoglutarate + L-Tyrosine <-> 3-(4-Hydroxyphenyl)pyruvate + L-Glutamate  (cytosol)
   Genes: YP_806646.1

10. Indolepyruvate ferredoxin oxidoreductase (phenylpyvurate) (IOR2b)
   CoA + Phenylpyruvate + Ferredoxin (oxidized form 4:2) <-> CO2 + H+ + Phenylacetyl-CoA + Ferredoxin (reduced form 4:2)  (cytosol)

11. Chorismate mutase (CHORM), EC 5.4.99.5
   Chorismate -> Prephenate  (cytosol)
   Genes: YP_806282.1

12. Prephenate dehydrogenase (PPND), EC 1.3.1.12
   NAD+ + Prephenate -> 3-(4-Hydroxyphenyl)pyruvate + CO2 + NADH  (cytosol)

13. Prephenate dehydratase (PPNDH), EC 4.2.1.91
   H+ + Prephenate -> CO2 + H2O + Phenylpyruvate  (cytosol)

14. 3-deoxy-D-arabino-heptulosonate 7-phosphate synthetase (DDPA), EC 2.5.1.54
   D-Erythrose 4-phosphate + H2O + Phosphoenolpyruvate -> 2-Dehydro-3-deoxy-D-arabino-heptonate 7-phosphate + Phosphate  (cytosol)

15. 3-dehydroquinate synthase (DHQS), EC 4.2.3.4
   2-Dehydro-3-deoxy-D-arabino-heptonate 7-phosphate -> 3-Dehydroquinate + Phosphate  (cytosol)

16. Quinate dehydrogenase (QUINDH), EC 1.1.1.282
   NAD+ + Quinate <-> 3-Dehydroquinate + 2 H+ + NADH  (cytosol)
   Genes: YP_805769.1

17. Indole 3 pyruvate decarboxylase (INDPYRD), EC 4.1.1.74
   H+ + Indolepyruvate <-> CO2 + Indole 3 acetaldehyde  (cytosol)

18. Shikimate dehydrogenase (SHK3Dr), EC 1.1.1.282
   3-Dehydroshikimate + H+ + NADPH <-> NADP+ + Shikimate  (cytosol)
   Genes: YP_805769.1 or YP_805771.1